Fatty acid elongation in Nitrosomonas sp. AL212
Subsystem of Path2Models BMID000000140529, a genome-scale metabolic model of Nitrosomonas sp. AL212. It holds 14 reactions and 6 genes.
The model assigns no subsystems; reactions are grouped by the KEGG pathway of their KEGG reaction, so a group may be only a fragment of its pathway. Arrows are two-way because the pipeline did not curate directions.

1. butanoyl-CoA:acetyl-CoA C-butanoyltransferase, EC 2.3.1.155, 2.3.1.16, 2.3.1.9
   CoA + 3-oxohexanoyl-CoA ⇌ acetyl-CoA(4-) + butanoyl-CoA  (intracellular)
   Genes: NAL212_0503

2. (S)-hydroxyhexanoyl-CoA:NAD+ oxidoreductase, EC 1.1.1.211, 1.1.1.35
   H(+) + NADH(2-) + 3-oxohexanoyl-CoA ⇌ (S)-3-hydroxyhexanoyl-CoA + NAD(+)  (intracellular)
   Genes: NAL212_1991

3. (S)-hydroxyoctanoyl-CoA:NAD+ oxidoreductase, EC 1.1.1.211, 1.1.1.35
   H(+) + NADH(2-) + 3-oxooctanoyl-CoA ⇌ (S)-3-hydroxyoctanoyl-CoA + NAD(+)  (intracellular)
   Genes: NAL212_1991

4. (S)-hydroxydecanoyl-CoA:NAD+ oxidoreductase, EC 1.1.1.211, 1.1.1.35
   H(+) + NADH(2-) + 3-oxodecanoyl-CoA ⇌ (S)-3-hydroxydecanoyl-CoA + NAD(+)  (intracellular)
   Genes: NAL212_1991

5. (S)-3-hydroxydodecanoyl-CoA:NAD+ oxidoreductase, EC 1.1.1.211, 1.1.1.35
   H(+) + NADH(2-) + 3-oxolauroyl-CoA ⇌ (S)-3-hydroxylauroyl-CoA + NAD(+)  (intracellular)
   Genes: NAL212_1991

6. (S)-3-Hydroxytetradecanoyl-CoA:NAD+ oxidoreductase, EC 1.1.1.211, 1.1.1.35
   H(+) + NADH(2-) + 3-oxotetradecanoyl-CoA ⇌ (S)-3-hydroxytetradecanoyl-CoA + NAD(+)  (intracellular)
   Genes: NAL212_1991

7. (S)-3-Hydroxyhexadecanoyl-CoA:NAD+ oxidoreductase, EC 1.1.1.211, 1.1.1.35
   H(+) + NADH(2-) + 3-oxopalmitoyl-CoA(4-) ⇌ NAD(+) + (S)-3-hydroxypalmitoyl-CoA  (intracellular)
   Genes: NAL212_1991

8. hexadecanoyl-CoA:NADP+ trans-2-oxidoreductase, EC 1.3.1.38, 1.3.1.8
   H(+) + (E)-hexadec-2-enoyl-CoA + NADPH ⇌ NADP(+) + palmitoyl-CoA  (intracellular)
   Genes: NAL212_1477

9. trans-Tetradec-2-enoyl-CoA reductase, EC 1.3.1.38, 1.3.1.8
   H(+) + NADPH + trans-tetradec-2-enoyl-CoA ⇌ myristoyl-CoA(4-) + NADP(+)  (intracellular)
   Genes: NAL212_1477

10. trans-Dodec-2-enoyl-CoA reductase, EC 1.3.1.38, 1.3.1.8
   H(+) + NADPH + trans-dodec-2-enoyl-CoA(4-) ⇌ lauroyl-CoA(4-) + NADP(+)  (intracellular)
   Genes: NAL212_1477

11. trans-Dec-2-enoyl-CoA reductase, EC 1.3.1.38, 1.3.1.8
   H(+) + trans-dec-2-enoyl-CoA + NADPH ⇌ decanoyl-CoA + NADP(+)  (intracellular)
   Genes: NAL212_1477

12. trans-Oct-2-enoyl-CoA reductase, EC 1.3.1.38, 1.3.1.8
   H(+) + NADPH + trans-oct-2-enoyl-CoA ⇌ octanoyl-CoA(4-) + NADP(+)  (intracellular)
   Genes: NAL212_1477

13. trans-Hex-2-enoyl-CoA reductase, EC 1.3.1.38, 1.3.1.8
   H(+) + NADPH + trans-hex-2-enoyl-CoA ⇌ NADP(+) + hexanoyl-CoA  (intracellular)
   Genes: NAL212_1477

14. Palmitoyl-CoA hydrolase, EC 3.1.2.2, 3.1.2.22
   H2O + palmitoyl-CoA ⇌ H(+) + palmitate + CoA  (intracellular)
   Genes: NAL212_0729 or NAL212_1096 or NAL212_1478